SRR9220687.asm1 (Gibbons-Lab/2021_microbiome_course_data): Threonine and Lysine Metabolism
Organism: an organism or community that the file does not name
16 reactions and 20 genes.
The model file names no subsystems; reactions are grouped by the subsystem or pathway that their identifiers have in BiGG, VMH, KEGG or MetaCyc, so a group may be only a fragment of its pathway.

1. Aspartate kinase, EC 2.7.2.4
   L-Aspartate + ATP <-> 4-Phospho-L-aspartate + ADP  (cytosol)
   Genes: k141_10_42 or k141_21_168

2. Aspartate-semialdehyde dehydrogenase, EC 1.2.1.11
   L-Aspartate 4-semialdehyde + NADP+ + Phosphate <-> 4-Phospho-L-aspartate + H+ + NADPH  (cytosol)
   Genes: k141_21_170

3. L-allo-threonine dehydrogenase, EC 1.1.1.381
   L-Allo-threonine + NADP+ <-> L-2-Amino-3-oxobutanoate + H+ + NADPH  (cytosol)

4. Homoserine dehydrogenase (NADPH), EC 1.1.1.3
   L-Homoserine + NADP+ <-> L-Aspartate 4-semialdehyde + H+ + NADPH  (cytosol)
   Genes: k141_17_63 or k141_21_168

5. Dihydrodipicolinate synthase
   L-Aspartate 4-semialdehyde + Pyruvate -> 2,3-Dihydrodipicolinate + 2 H2O + H+  (cytosol)
   Genes: k141_10_21

6. Dihydrodipicolinate reductase (NADPH), EC 1.3.1.26
   2,3-Dihydrodipicolinate + H+ + NADPH -> NADP+ + 2,3,4,5-Tetrahydrodipicolinate  (cytosol)
   Genes: k141_10_24

7. Tetrahydrodipicolinate succinylase, EC 2.3.1.117
   H2O + Succinyl-CoA + 2,3,4,5-Tetrahydrodipicolinate -> CoA + N-Succinyl-2-L-amino-6-oxoheptanedioate  (cytosol)
   Genes: k141_15_6

8. Succinyldiaminopimelate transaminase, EC 2.6.1.17
   2-Oxoglutarate + N-Succinyl-LL-2,6-diaminoheptanedioate <-> L-Glutamate + N-Succinyl-2-L-amino-6-oxoheptanedioate  (cytosol)
   Genes: k141_12_39 or k141_12_514 or k141_14_160 or k141_21_231 or k141_7_19

9. Homoserine kinase, EC 2.7.1.39
   ATP + L-Homoserine -> ADP + H+ + O-Phospho-L-homoserine  (cytosol)
   Genes: k141_17_64

10. Threonine synthase, EC 4.2.3.1
   H2O + O-Phospho-L-homoserine -> Phosphate + L-Threonine  (cytosol)
   Genes: k141_12_479

11. Threonine aldolase, EC 4.1.2.48, 4.1.2.5
   L-Threonine -> Acetaldehyde + Glycine  (cytosol)
   Genes: k141_12_478 or k141_12_70

12. Phospho-L-threonine phosphatase (periplasmic), EC 3.1.3
   H2O + L-Threonine O-3-phosphate -> Phosphate + L-Threonine  (periplasm)
   Genes: k141_18_29

13. Succinyl-diaminopimelate desuccinylase, EC 3.5.1.18
   H2O + N-Succinyl-LL-2,6-diaminoheptanedioate -> LL-2,6-Diaminoheptanedioate + Succinate  (cytosol)
   Genes: k141_21_275

14. Diaminopimelate epimerase, EC 5.1.1.7
   LL-2,6-Diaminoheptanedioate <-> Meso-2,6-Diaminoheptanedioate  (cytosol)
   Genes: k141_14_207

15. Diaminopimelate decarboxylase, EC 4.1.1.20
   Meso-2,6-Diaminoheptanedioate + H+ -> CO2 + L-Lysine  (cytosol)
   Genes: k141_17_62

16. L-allo-Threonine Aldolase
   L-Allo-threonine -> Acetaldehyde + Glycine  (cytosol)
   Genes: k141_12_478

Genes: k141_21_170, k141_10_42, k141_21_168, k141_17_62, k141_14_207, k141_10_24, k141_10_21, k141_17_63, k141_17_64, k141_18_29, k141_21_275, k141_12_39, k141_12_514, k141_14_160, k141_21_231, k141_7_19, k141_15_6, k141_12_478, k141_12_70, k141_12_479